One subsystem of Path2Models BMID000000140636, a genome-scale metabolic model of Bacteroides vulgatus (strain ATCC 8482 / DSM 1447 / NCTC 11154): 27 reactions and 40 genes.
The model assigns no subsystems; reactions are grouped by the KEGG pathway of their KEGG reaction, so a group may be only a fragment of its pathway. Arrows are two-way because the pipeline did not curate directions.

1. L-serine hydro-lyase [adding 1-C-(indol-3-yl)glycerol 3-phosphate; L-tryptophan and glyceraldehyde-3-phosphate-forming], EC 4.2.1.20
   H2O + D-glyceraldehyde 3-phosphate + L-tryptophan zwitterion ⇌ L-serine + (1S,2R)-1-C-(indol-3-yl)glycerol 3-phosphate(2-)  (intracellular)
   Genes: BVU_RS12280 or trpB or trpA or MetaCyc_GH96_2434_MONOMER or MetaCyc_GH96_4077_MONOMER or MetaCyc_GH96_4083_MONOMER
   KEGG R02722

2. (1S,2R)-1-C-(indol-3-yl)glycerol 3-phosphate D-glyceraldehyde-3-phosphate-lyase, EC 4.1.2.8, 4.2.1.20
   indole + D-glyceraldehyde 3-phosphate ⇌ (1S,2R)-1-C-(indol-3-yl)glycerol 3-phosphate(2-)  (intracellular)
   Genes: trpA or MetaCyc_GH96_2434_MONOMER or MetaCyc_GH96_4077_MONOMER or MetaCyc_GH96_4083_MONOMER
   KEGG R02340

3. 1-(2-Carboxyphenylamino)-1-deoxy-D-ribulose-5-phosphate carboxy-lyase(cyclizing), EC 4.1.1.48
   H(+) + 1-(2-carboxylatophenylamino)-1-deoxy-D-ribulose 5-phosphate(3-) ⇌ CO(2) + H2O + (1S,2R)-1-C-(indol-3-yl)glycerol 3-phosphate(2-)  (intracellular)
   Genes: trpC or MetaCyc_GH96_4081_MONOMER
   KEGG R03508

4. prephenate hydro-lyase (decarboxylating; phenylpyruvate-forming), EC 1.3.1.12, 4.2.1.51, 4.2.1.91
   H(+) + prephenate ⇌ CO(2) + H2O + keto-phenylpyruvate  (intracellular)
   Genes: BVU_RS10445 or MetaCyc_GH96_2056_MONOMER or MetaCyc_GH96_2059_MONOMER
   KEGG R01373

5. L-arogenate hydro-lyase (decarboxylating; L-phenylalanine-forming), EC 4.2.1.51, 4.2.1.91
   H(+) + L-arogenate(1-) ⇌ CO(2) + H2O + L-phenylalanine  (intracellular)
   Genes: BVU_RS10445
   KEGG R00691

6. L-Phenylalanine:2-oxoglutarate aminotransferase, EC 2.6.1.1, 2.6.1.24, 2.6.1.42, 2.6.1.5, 2.6.1.57, 2.6.1.58, 2.6.1.60, 2.6.1.7, 2.6.1.9
   2-oxoglutarate + L-phenylalanine ⇌ keto-phenylpyruvate + L-glutamate  (intracellular)
   Genes: hisC or BVU_RS00730 or BVU_RS19385 or MetaCyc_GH96_144_MONOMER or MetaCyc_GH96_2270_MONOMER or MetaCyc_GH96_2259_MONOMER or MetaCyc_GH96_3855_MONOMER
   KEGG R00694

7. L-tyrosine:2-oxoglutarate aminotransferase, EC 2.6.1.1, 2.6.1.5, 2.6.1.57, 2.6.1.9
   2-oxoglutarate + L-tyrosine zwitterion ⇌ 3-(4-hydroxyphenyl)pyruvate + L-glutamate  (intracellular)
   Genes: BVU_RS00730 or BVU_RS19385 or hisC
   KEGG R00734

8. L-Tyrosine:oxygen oxidoreductase (deaminating), EC 1.4.3.2
   H(+) + H2O + dioxygen + L-tyrosine zwitterion ⇌ H(+) + NH4(+) + 3-(4-hydroxyphenyl)pyruvate + hydrogen peroxide  (intracellular)
   Genes: BVU_RS00730 or hisC or BVU_RS19385
   KEGG R00729

9. L-tyrosine:pyruvate aminotransferase, EC 2.6.1.58
   pyruvate + L-tyrosine zwitterion ⇌ 3-(4-hydroxyphenyl)pyruvate + L-alanine zwitterion  (intracellular)
   Genes: BVU_RS00730 or hisC or BVU_RS19385
   KEGG R09254

10. L-phenylalanine:pyruvate aminotransferase, EC 2.6.1.58
   pyruvate + L-phenylalanine ⇌ keto-phenylpyruvate + L-alanine zwitterion  (intracellular)
   Genes: BVU_RS00730 or hisC or BVU_RS19385
   KEGG R00692

11. L-phenylalanine:NAD+ oxidoreductase (deaminating), EC 1.4.1.20, 1.4.1.9
   H2O + NAD(+) + L-phenylalanine ⇌ H(+) + NADH(2-) + NH4(+) + keto-phenylpyruvate  (intracellular)
   Genes: BVU_RS00730 or hisC or BVU_RS19385
   KEGG R00688

12. shikimate:NAD+ 3-oxidoreductase, EC 1.1.1.-, 1.1.1.25, 1.1.1.282
   H(+) + NADH(2-) + 3-Dehydroshikimate ⇌ shikimate + NAD(+)  (intracellular)
   Genes: BVU_RS12795
   KEGG R06847

13. ATP:shikimate 3-phosphotransferase, EC 2.7.1.71
   H(+) + 3-phosphoshikimate + ADP ⇌ ATP + shikimate  (intracellular)
   Genes: BVU_RS06765 or MetaCyc_GH96_1333_MONOMER
   KEGG R02412

14. Shikimate:NADP+ 3-oxidoreductase, EC 1.1.1.25, 1.1.1.282
   H(+) + NADPH + 3-Dehydroshikimate ⇌ NADP(+) + shikimate  (intracellular)
   Genes: BVU_RS12795 or MetaCyc_GH96_2536_MONOMER
   KEGG R02413

15. Shikimate:pyrroloquinoline-quinone 3-oxidoreductase, EC 1.1.5.8, 1.1.99.25
   3-Dehydroshikimate + pyrroloquinoline quinol(3-) ⇌ pyrroloquinoline quinone + shikimate  (intracellular)
   Genes: BVU_RS12795
   KEGG R02415

16. chorismate pyruvate-lyase (amino-accepting; anthranilate-forming), EC 4.1.3.27
   H(+) + anthranilate + H2O + pyruvate ⇌ NH4(+) + chorismate(2-)  (intracellular)
   Genes: BVU_RS20495 or BVU_RS20500
   KEGG R00985

17. 5-O-(1-Carboxyvinyl)-3-phosphoshikimate phosphate-lyase (chorismate-forming), EC 4.2.3.5
   chorismate(2-) + phosphate ⇌ 5-O-(1-carboxylatovinyl)-3-phosphonatoshikimate  (intracellular)
   Genes: aroC or MetaCyc_GH96_2532_MONOMER
   KEGG R01714

18. Phosphoenolpyruvate:3-phosphoshikimate 5-O-(1-carboxyvinyl)-transferase, EC 2.5.1.19
   3-phosphoshikimate + phosphoenolpyruvate ⇌ 5-O-(1-carboxylatovinyl)-3-phosphonatoshikimate + phosphate  (intracellular)
   Genes: BVU_RS09590 or MetaCyc_GH96_1890_MONOMER
   KEGG R03460

19. Chorismate pyruvate-lyase (amino-accepting), EC 4.1.3.27
   H(+) + anthranilate + pyruvate + L-glutamate ⇌ chorismate(2-) + L-glutamine zwitterion  (intracellular)
   Genes: BVU_RS20495 or BVU_RS20500 or MetaCyc_GH96_4078_MONOMER
   KEGG R00986

20. Chorismate pyruvatemutase, EC 5.4.99.5
   chorismate(2-) ⇌ prephenate  (intracellular)
   Genes: BVU_RS10435 or MetaCyc_GH96_2056_MONOMER
   KEGG R01715

21. L-Phenylalanine:oxygen oxidoreductase (deaminating), EC 1.4.3.2
   H2O + dioxygen + L-phenylalanine ⇌ NH4(+) + keto-phenylpyruvate + hydrogen peroxide  (intracellular)
   Genes: BVU_RS00730 or hisC or BVU_RS19385
   KEGG R00689

22. L-serine hydro-lyase (adding indole; L-tryptophan-forming), EC 4.2.1.122, 4.2.1.20
   H2O + L-tryptophan zwitterion ⇌ indole + L-serine  (intracellular)
   Genes: BVU_RS12280 or trpB or trpA or MetaCyc_GH96_2434_MONOMER or MetaCyc_GH96_4077_MONOMER or MetaCyc_GH96_4083_MONOMER
   KEGG R00674

23. N-(5-Phospho-D-ribosyl)anthranilate:pyrophosphate phosphoribosyl-transferase, EC 2.4.2.18
   anthranilate + 5-phosphoribosyl diphosphate ⇌ diphosphate(3-) + N-(5-phosphonato-beta-D-ribosyl)anthranilate  (intracellular)
   Genes: trpD or MetaCyc_GH96_4079_MONOMER or MetaCyc_GH96_4080_MONOMER
   KEGG R01073

24. N-(5-Phospho-beta-D-ribosyl)anthranilate ketol-isomerase, EC 5.3.1.24
   N-(5-phosphonato-beta-D-ribosyl)anthranilate ⇌ 1-(2-carboxylatophenylamino)-1-deoxy-D-ribulose 5-phosphate(3-)  (intracellular)
   Genes: BVU_RS20515 or MetaCyc_GH96_4082_MONOMER
   KEGG R03509

25. 3-Dehydroquinate hydro-lyase, EC 4.2.1.10
   H2O + 3-Dehydroshikimate ⇌ (-)-3-dehydroquinate  (intracellular)
   Genes: aroQ or MetaCyc_GH96_875_MONOMER
   KEGG R03084

26. 2-Dehydro-3-deoxy-D-arabino-heptonate 7-phosphate phosphate-lyase (cyclyzing), EC 4.2.3.4, 4.6.1.3
   (-)-3-dehydroquinate + phosphate ⇌ 7-phospho-2-dehydro-3-deoxy-D-arabino-heptonate  (intracellular)
   Genes: aroB or MetaCyc_GH96_1897_MONOMER
   KEGG R03083

27. Phosphoenolpyruvate:D-erythrose-4-phosphate C-(1-carboxyvinyl)transferase (phosphate hydrolysing, 2-carboxy-2-oxoethyl-forming), EC 2.5.1.54, 4.1.2.15
   H2O + D-erythrose 4-phosphate(2-) + phosphoenolpyruvate ⇌ 7-phospho-2-dehydro-3-deoxy-D-arabino-heptonate + phosphate  (intracellular)
   Genes: MetaCyc_GH96_2057_MONOMER
   KEGG R01826

Genes: BVU_RS12280, trpB, trpA, MetaCyc_GH96_2434_MONOMER, MetaCyc_GH96_4077_MONOMER, MetaCyc_GH96_4083_MONOMER, BVU_RS00730, BVU_RS19385, hisC, MetaCyc_GH96_144_MONOMER, MetaCyc_GH96_2270_MONOMER, MetaCyc_GH96_2259_MONOMER, MetaCyc_GH96_3855_MONOMER, aroC, MetaCyc_GH96_2532_MONOMER, trpC, MetaCyc_GH96_4081_MONOMER, BVU_RS20515, MetaCyc_GH96_4082_MONOMER, trpD, MetaCyc_GH96_4079_MONOMER, MetaCyc_GH96_4080_MONOMER, BVU_RS20495, BVU_RS20500, MetaCyc_GH96_4078_MONOMER, BVU_RS10435, MetaCyc_GH96_2056_MONOMER, BVU_RS10445, MetaCyc_GH96_2059_MONOMER, BVU_RS09590, MetaCyc_GH96_1890_MONOMER, BVU_RS06765, MetaCyc_GH96_1333_MONOMER, BVU_RS12795, MetaCyc_GH96_2536_MONOMER, aroQ, MetaCyc_GH96_875_MONOMER, aroB, MetaCyc_GH96_1897_MONOMER, MetaCyc_GH96_2057_MONOMER

Subsystem: Phenylalanine, tyrosine and tryptophan biosynthesis